Cysteine and methionine metabolism in an organism or community that the file does not name
Subsystem of Model Exported from COBRA Toolbox (emilpaulitz/PCM), a genome-scale metabolic model of an organism or community that the file does not name. It holds 48 reactions and 16 genes.

1. ATP:L-aspartate 4-phosphotransferase (R00480_EXP_1), EC 2.7.2.4
   Adenosine 5-triphosphate + Aspartate + 69.1767 prot_G00155 -> Adenosine 5-diphosphate + Aspartyl-4-phosphate  (chloroplast)
   Genes: ATShahdara_1G37920

2. L-Aspartate-4-semialdehyde:NADP+ oxidoreductase (phosphorylating) (reversible) (R02291_REV), EC 1.2.1.11
   NADPH + H+, proton + Aspartyl-4-phosphate + 0.447731 prot_standard -> NADP+ + Orthophosphate + Aspartate 4-semialdehyde  (chloroplast)

3. L-Homoserine:NAD+ oxidoreductase (reversible) (R01773_REV_EXP_1), EC 1.1.1.3
   NADH + H+, proton + Aspartate 4-semialdehyde + 0.155842 prot_G00155 -> Homoserine + NAD+  (chloroplast)
   Genes: ATShahdara_1G37920

4. H-Ser kinase (HSerK_h), EC 2.7.1.39
   Adenosine 5-triphosphate + Homoserine + 0.216762 prot_G00470 -> Adenosine 5-diphosphate + H+, proton + O-Phosphohomoserine  (chloroplast)
   Genes: ATShahdara_2G16920

5. L-Cysteine:2-oxoglutarate aminotransferase (R00895_EXP_1), EC 2.6.1.1
   alpha-Ketoglutarate, 2-Oxoglutarate + H+, proton + Cysteine + 0.0205236 prot_G00607 -> Glutamate + Mercaptopyruvate  (chloroplast)
   Genes: ATShahdara_2G21450

6. L-Cysteine:2-oxoglutarate aminotransferase (reversible) (R00895_REV_EXP_1), EC 2.6.1.1
   Glutamate + Mercaptopyruvate + 0.0205236 prot_G00607 -> alpha-Ketoglutarate, 2-Oxoglutarate + H+, proton + Cysteine  (chloroplast)
   Genes: ATShahdara_2G21450

7. L-Cysteine:2-oxoglutarate aminotransferase (R00895_EXP_2), EC 2.6.1.1
   alpha-Ketoglutarate, 2-Oxoglutarate + H+, proton + Cysteine + 0.0206248 prot_G01098 -> Glutamate + Mercaptopyruvate  (chloroplast)
   Genes: ATShahdara_4G38910

8. L-Cysteine:2-oxoglutarate aminotransferase (reversible) (R00895_REV_EXP_2), EC 2.6.1.1
   Glutamate + Mercaptopyruvate + 0.0206248 prot_G01098 -> alpha-Ketoglutarate, 2-Oxoglutarate + H+, proton + Cysteine  (chloroplast)
   Genes: ATShahdara_4G38910

9. 3-Phosphoserine:2-oxoglutarate aminotransferase (R04173_EXP_1), EC 2.6.1.52
   alpha-Ketoglutarate, 2-Oxoglutarate + O-Phosphoserine + 0.747607 prot_G00478 -> Glutamate + 3-Phosphohydroxypyruvate  (chloroplast)
   Genes: ATShahdara_2G17210

10. 3-Phosphoserine:2-oxoglutarate aminotransferase (reversible) (R04173_REV_EXP_1), EC 2.6.1.52
   Glutamate + 3-Phosphohydroxypyruvate + 0.747607 prot_G00478 -> alpha-Ketoglutarate, 2-Oxoglutarate + O-Phosphoserine  (chloroplast)
   Genes: ATShahdara_2G17210

11. 3-Phosphoserine:2-oxoglutarate aminotransferase (R04173_EXP_2), EC 2.6.1.52
   alpha-Ketoglutarate, 2-Oxoglutarate + O-Phosphoserine + 0.757722 prot_G01141 -> Glutamate + 3-Phosphohydroxypyruvate  (chloroplast)
   Genes: ATShahdara_4G42630

12. 3-Phosphoserine:2-oxoglutarate aminotransferase (reversible) (R04173_REV_EXP_2), EC 2.6.1.52
   Glutamate + 3-Phosphohydroxypyruvate + 0.757722 prot_G01141 -> alpha-Ketoglutarate, 2-Oxoglutarate + O-Phosphoserine  (chloroplast)
   Genes: ATShahdara_4G42630

13. O-phospho-L-serine:hydrogen-sulfide 2-amino-2-carboxyethyltransferase (R07274), EC 2.5.1.47
   H+, proton + O-Phosphoserine + Hydrosulfide + 0.0581953 prot_G00609 -> Orthophosphate + Cysteine  (chloroplast)
   Genes: ATShahdara_2G41760

14. CTH synthase (CTHS_h), EC 2.5.1.48
   Cysteine + O-Phosphohomoserine + 0.114146 prot_G00903 -> Orthophosphate + Cystathionine  (chloroplast)
   Genes: ATShahdara_3G10130

15. L-serine hydro-lyase (adding homocysteine; L-cystathionine-forming) (reversible) (R01290_REV), EC 4.2.1.22
   H2O, water + Cystathionine + 0.447731 prot_standard -> Homocysteine + Serine  (chloroplast)
   Note: Evidence and GPR from Uniprot or BRENDA

16. L-serine hydro-lyase (adding homocysteine; L-cystathionine-forming) (R01290), EC 4.2.1.22
   Homocysteine + Serine + 0.447731 prot_standard -> H2O, water + Cystathionine  (chloroplast)
   Note: Evidence and GPR from Uniprot or BRENDA

17. ATP:L-methionine S-adenosyltransferase (R00177), EC 2.5.1.6
   H2O, water + Adenosine 5-triphosphate + L-Methionine + 0.447731 prot_standard -> Orthophosphate + Diphosphate, Pyrophosphate + S-Adenosylmethionine  (chloroplast)
   Note: Evidence and GPR from Uniprot or BRENDA

18. S-adenosyl-L-homocysteine hydrolase (R00192), EC 3.13.2.1
   H2O, water + Adenosylhomocysteine + 0.447731 prot_standard -> Adenosine + Homocysteine  (chloroplast)
   Note: Evidence and GPR from Uniprot or BRENDA

19. 5-Methyltetrahydropteroyltri-L-glutamate:L-homocysteine S-methyltransferase (R04405), EC 2.1.1.14
   5-Methyltetrahydropteroyltri-L-glutamate + Homocysteine + 35.1426 prot_G01260 -> L-Methionine + Tetrahydropteroyltri-L-glutamate  (chloroplast)
   Genes: ATShahdara_5G28470

20. O-succinyl-L-homoserine succinate-lyase (deaminating; 2-oxobutanoate-forming) (R00999), EC 2.5.1.48
   H2O, water + O-Succinyl-L-homoserine + 0.447731 prot_standard -> Succinate + 2-Oxobutanoate + Ammonia  (chloroplast)
   Note: Imported from aragem model, gpr from Uniprot

21. O-succinyl-L-homoserine succinate-lyase (adding cysteine) (reversible) (R03260_REV), EC 2.5.1.48
   Succinate + Cystathionine + 0.447731 prot_standard -> Cysteine + O-Succinyl-L-homoserine  (chloroplast)
   Note: Imported from aragem model, gpr from Uniprot

22. cysteine racemase (R00903), EC 5.1.1.10
   Cysteine + 0.447731 prot_standard -> D-Cysteine  (chloroplast)
   Note: Evidence and GPR from Uniprot or BRENDA

23. D-cysteine sulfide-lyase (deaminating; pyruvate-forming) (R01874), EC 4.4.1.15
   H2O, water + D-Cysteine + 0.447731 prot_standard -> Pyruvate + H+, proton + Hydrosulfide + Ammonia  (chloroplast)
   Note: Imported from aragem model, gpr from Uniprot

24. O4-succinyl-L-homoserine:hydrogen sulfide S-(3-amino-3-carboxypropyl)transferase; (R01288), EC 2.5.1.48
   H+, proton + O-Succinyl-L-homoserine + Hydrosulfide + 0.447731 prot_standard -> Succinate + Homocysteine  (chloroplast)
   Note: Imported from aragem model, gpr from Uniprot

25. 3-Phospho-D-glycerate:NAD+ 2-oxidoreductase (reversible) (R01513_REV_EXP_1), EC 1.1.1.95
   NADH + H+, proton + 3-Phosphohydroxypyruvate + 0.00622726 prot_G00303 -> 3-Phosphoglycerate + NAD+  (chloroplast)
   Genes: ATShahdara_1G26430

26. 3-Phospho-D-glycerate:NAD+ 2-oxidoreductase (R01513_EXP_1), EC 1.1.1.95
   3-Phosphoglycerate + NAD+ + 0.103971 prot_G00303 -> NADH + H+, proton + 3-Phosphohydroxypyruvate  (chloroplast)
   Genes: ATShahdara_1G26430

27. 3-Phospho-D-glycerate:NAD+ 2-oxidoreductase (reversible) (R01513_REV_EXP_2), EC 1.1.1.95
   NADH + H+, proton + 3-Phosphohydroxypyruvate + 0.00581177 prot_G00939 -> 3-Phosphoglycerate + NAD+  (chloroplast)
   Genes: ATShahdara_3G28700

28. 3-Phospho-D-glycerate:NAD+ 2-oxidoreductase (R01513_EXP_2), EC 1.1.1.95
   3-Phosphoglycerate + NAD+ + 0.0970338 prot_G00939 -> NADH + H+, proton + 3-Phosphohydroxypyruvate  (chloroplast)
   Genes: ATShahdara_3G28700

29. 3-Phospho-D-glycerate:NAD+ 2-oxidoreductase (reversible) (R01513_REV_EXP_3), EC 1.1.1.95
   NADH + H+, proton + 3-Phosphohydroxypyruvate + 0.00591697 prot_G01058 -> 3-Phosphoglycerate + NAD+  (chloroplast)
   Genes: ATShahdara_4G41230

30. 3-Phospho-D-glycerate:NAD+ 2-oxidoreductase (R01513_EXP_3), EC 1.1.1.95
   3-Phosphoglycerate + NAD+ + 0.0987901 prot_G01058 -> NADH + H+, proton + 3-Phosphohydroxypyruvate  (chloroplast)
   Genes: ATShahdara_4G41230

31. L-Homoserine:NAD+ oxidoreductase (reversible) (R01773_REV_EXP_2), EC 1.1.1.3
   NADH + H+, proton + Aspartate 4-semialdehyde + 0.1574 prot_G01203 -> Homoserine + NAD+  (chloroplast)
   Genes: ATShahdara_4G26820

32. L-Homoserine:NAD+ oxidoreductase (R01773_EXP_1), EC 1.1.1.3
   Homoserine + NAD+ + 0.155842 prot_G00155 -> NADH + H+, proton + Aspartate 4-semialdehyde  (chloroplast)
   Genes: ATShahdara_1G37920

33. L-homoserine:NADP+ oxidoreductase (reversible) (R01775_REV_EXP_1), EC 1.1.1.3
   NADPH + H+, proton + Aspartate 4-semialdehyde + 0.155842 prot_G00155 -> NADP+ + Homoserine  (chloroplast)
   Genes: ATShahdara_1G37920

34. L-Homoserine:NAD+ oxidoreductase (R01773_EXP_2), EC 1.1.1.3
   Homoserine + NAD+ + 0.1574 prot_G01203 -> NADH + H+, proton + Aspartate 4-semialdehyde  (chloroplast)
   Genes: ATShahdara_4G26820

35. L-homoserine:NADP+ oxidoreductase (reversible) (R01775_REV_EXP_2), EC 1.1.1.3
   NADPH + H+, proton + Aspartate 4-semialdehyde + 0.1574 prot_G01203 -> NADP+ + Homoserine  (chloroplast)
   Genes: ATShahdara_4G26820

36. L-homoserine:NADP+ oxidoreductase (R01775_EXP_1), EC 1.1.1.3
   NADP+ + Homoserine + 0.155842 prot_G00155 -> NADPH + H+, proton + Aspartate 4-semialdehyde  (chloroplast)
   Genes: ATShahdara_1G37920

37. succinyl-CoA:L-homoserine O-succinyltransferase (R01777), EC 2.3.1.46
   H+, proton + Succinyl-CoA + Homoserine + 0.447731 prot_standard -> O-Succinyl-L-homoserine + CoA  (chloroplast)

38. succinyl-CoA:L-homoserine O-succinyltransferase (reversible) (R01777_REV), EC 2.3.1.46
   O-Succinyl-L-homoserine + CoA + 0.447731 prot_standard -> H+, proton + Succinyl-CoA + Homoserine  (chloroplast)

39. L-homoserine:NADP+ oxidoreductase (R01775_EXP_2), EC 1.1.1.3
   NADP+ + Homoserine + 0.1574 prot_G01203 -> NADPH + H+, proton + Aspartate 4-semialdehyde  (chloroplast)
   Genes: ATShahdara_4G26820

40. L-Aspartate-4-semialdehyde:NADP+ oxidoreductase (phosphorylating) (R02291), EC 1.2.1.11
   NADP+ + Orthophosphate + Aspartate 4-semialdehyde + 0.447731 prot_standard -> NADPH + H+, proton + Aspartyl-4-phosphate  (chloroplast)

41. O-succinyl-L-homoserine succinate-lyase (adding cysteine) (R03260), EC 2.5.1.48
   Cysteine + O-Succinyl-L-homoserine + 0.447731 prot_standard -> Succinate + Cystathionine  (chloroplast)
   Note: Imported from aragem model, gpr from Uniprot

42. O3-acetyl-L-serine:hydrogen-sulfide 2-amino-2-carboxyethyltransferase; (R00897), EC 2.5.1.47
   O-Acetyl-L-serine + Hydrosulfide + 0.0413889 prot_G00609 -> Acetate + Cysteine  (chloroplast)
   Genes: ATShahdara_2G41760

43. L-serine hydro-lyase (R00590), EC 4.3.1.17
   Serine + 0.447731 prot_standard -> H2O, water + Dehydroalanine  (chloroplast)
   Note: Evidence and GPR from Uniprot or BRENDA

44. 3-mercaptopyruvate:sulfide sulfurtransferase (R03105), EC 2.8.1.2
   Thioredoxin + Mercaptopyruvate + 0.447731 prot_standard -> Pyruvate + 2 H+, proton + Thioredoxin disulfide + Hydrosulfide  (chloroplast)
   Note: Evidence and GPR from Uniprot or BRENDA

45. ATP:L-aspartate 4-phosphotransferase (R00480_EXP_2), EC 2.7.2.4
   Adenosine 5-triphosphate + Aspartate + 42.631 prot_G00727 -> Adenosine 5-diphosphate + Aspartyl-4-phosphate  (chloroplast)
   Genes: ATShahdara_3G11090

46. ATP:L-aspartate 4-phosphotransferase (R00480_EXP_3), EC 2.7.2.4
   Adenosine 5-triphosphate + Aspartate + 69.8682 prot_G01203 -> Adenosine 5-diphosphate + Aspartyl-4-phosphate  (chloroplast)
   Genes: ATShahdara_4G26820

47. ATP:L-aspartate 4-phosphotransferase (R00480_EXP_4), EC 2.7.2.4
   Adenosine 5-triphosphate + Aspartate + 43.375 prot_G01239 -> Adenosine 5-diphosphate + Aspartyl-4-phosphate  (chloroplast)
   Genes: ATShahdara_5G21120

48. O-acetyl-L-serine:thiosulfate 2-amino-2-carboxyethyltransferase (R03132), EC 2.5.1.144
   Thiosulfate + O-Acetyl-L-serine + 1.8657 prot_O22682 -> Acetate + H+, proton + S-Sulfo-L-cysteine  (chloroplast)
   Genes: At3g03630
   Note: Imported from aragem model, gpr from Uniprot

Genes: ATShahdara_3G10130, ATShahdara_2G16920, ATShahdara_1G37920, ATShahdara_3G11090, ATShahdara_4G26820, ATShahdara_5G21120, ATShahdara_2G21450, ATShahdara_4G38910, ATShahdara_2G41760, ATShahdara_1G26430, ATShahdara_3G28700, ATShahdara_4G41230, At3g03630, ATShahdara_2G17210, ATShahdara_4G42630, ATShahdara_5G28470